One subsystem of 1496.2546.PATRIC.KEGGprot.bhi (csbl/cdifficile_diet_interactions), a genome-scale metabolic model of an organism or community that the file does not name: 13 reactions and 7 genes.
The model file names no subsystems; reactions are grouped by the subsystem or pathway that their identifiers have in BiGG, VMH, KEGG or MetaCyc, so a group may be only a fragment of its pathway.
Gene identifiers with a prefix, such as cdc:CD196_1436, appear to be sequence matches in KEGG and can belong to other species.

- (2S)-2-hydroxy-2-methyl-3-oxobutanoate <-> 2-Oxo-3-hydroxyisovalerate in the cytosol. (S)-2-Acetolactate methylmutase (EC 1.1.1.86, 5.4.99.3), encoded by cdc:CD196_1436.
- NADP + 2,3-Dihydroxy-isovalerate <-> NADPH + H+ + 2-Oxo-3-hydroxyisovalerate in the cytosol. (R)-2,3-Dihydroxy-3-methylbutanoate:NADP+ oxidoreductase (EC 1.1.1.86), encoded by cdc:CD196_1436.
- 2,3-Dihydroxy-3-methylvalerate + NADP <-> NADPH + H+ + (R)-3-Hydroxy-3-methyl-2-oxopentanoate in the cytosol. (R)-2,3-Dihydroxy-3-methylpentanoate:NADP+ oxidoreductase (EC 1.1.1.86), encoded by cdc:CD196_1436.
- 2-Aceto-2-hydroxybutanoate <-> (R)-3-Hydroxy-3-methyl-2-oxopentanoate in the cytosol. (S)-2-Aceto-2-hydroxybutanoate:NADP+ oxidoreductase (isomerizing) (EC 1.1.1.86, 5.4.99.3), encoded by cdc:CD196_1436.
- 3-Isopropylmalate <-> 2-Isopropylmaleate + H2O in the cytosol. Isopropylmalate Isomerase (EC 4.2.1.33), encoded by cdc:CD196_0864 or cdf:CD630_09900.
- 2-Isopropylmalate <-> H2O + 2-Isopropylmaleate in the cytosol. Isopropylmalate Isomerase (EC 4.2.1.33), encoded by cdc:CD196_0864 or cdf:CD630_09900.
- D-Citramalate <-> H2O + Citraconate in the cytosol. (R)-2-Methylmalate Hydro-Lyase (EC 4.2.1.35), encoded by cdc:CD196_0864 or cdf:CD630_09900.
- Citraconate + H2O <-> D-erythro-3-Methylmalate in the cytosol. 2-methylmaleate hydratase, encoded by cdc:CD196_0864 or cdf:CD630_09900.
- NAD + D-erythro-3-Methylmalate -> NADH + CO2 + 2-Oxobutyrate in the cytosol. (2R,3S)-3-methylmalate:NAD+ oxidoreductase (EC 1.1.1.85), encoded by cdc:CD196_0865.
- Pyruvate + H+ + 2-Oxobutyrate <-> CO2 + 2-Aceto-2-hydroxybutanoate in the cytosol. Acetolactate Synthase (EC 2.2.1.6), encoded by cdc:CD196_1437.
- H2O + Acetyl-CoA + 3-Methyl-2-oxobutanoate -> CoA + H+ + 2-Isopropylmalate in the cytosol. 2-Isopropylmalate Synthase (EC 2.3.3.13, 4.1.3.12), encoded by cdc:CD196_0862.
- NAD + 3-Isopropylmalate <-> 2-isopropyl-3-oxosuccinate + NADH + H+ in the cytosol. (2R,3S)-3-isopropylmalate:NAD+ oxidoreductase (EC 1.1.1.85), encoded by cdc:CD196_0865.
- 2,3-Dihydroxy-3-methylvalerate -> H2O + 3MOP in the cytosol. Dihydroxy-Acid Dehydratase (EC 4.2.1.9), encoded by cdc:CD196_1884.

Genes: cdc:CD196_1436, cdc:CD196_0864, cdf:CD630_09900, cdc:CD196_1437, cdc:CD196_0862, cdc:CD196_0865, cdc:CD196_1884

Subsystem: Valine, leucine and isoleucine biosynthesis